Inositol phosphate metabolism in Staphylococcus epidermidis VCU105
Subsystem of AGORA2 Staphylococcus epidermidis VCU105, a genome-scale metabolic model of Staphylococcus epidermidis VCU105, version 2.01. It holds 6 reactions and 5 genes.

1. ATP:1D-Myo-Inositol-1, 3, 4, 6-Tetrakisphosphate 5-Phosphotransferase, EC 2.7.1.140
   ATP + myo-inositol 1,3,4,6-tetrakisphosphate(8-) → ADP + H+ + myo-inositol 1,3,4,5,6-pentakisphosphate(10-)  (cytosol)
   Genes: SEVCU105_RS00915 or WP_002470650.1

2. myo-Inositol-hexakisphosphate 6-phosphohydrolase
   H2O + myo-inositol hexakisphosphate(12-) ⇌ myo-inositol 1,3,4,5,6-pentakisphosphate(10-) + phosphate  (cytosol)
   Genes: SEVCU105_RS05850

3. Myo-Inositol 1-Phosphatase, EC 3.1.3.25
   H2O + 1D-myo-inositol 1-phosphate(2-) → myo-inositol + phosphate  (cytosol)
   Genes: SEVCU105_RS04990

4. Myo-Inositol 3-Phosphatase, EC 3.1.3.25
   H2O + 1D-myo-inositol 3-phosphate(2-) → myo-inositol + phosphate  (cytosol)
   Genes: SEVCU105_RS04990

5. Myo-Inositol 4-Phosphatase, EC 3.1.3.25
   H2O + 1D-myo-inositol 4-phosphate(2-) → myo-inositol + phosphate  (cytosol)
   Genes: SEVCU105_RS04990

6. ATP:1-phosphatidyl-1D-myo-inositol-4-phosphate 5-phosphotransferase
   ATP + 1-phosphatidyl-1D-myo-inositol 4-phosphate(3-) ⇌ ADP + H+ + phosphatidylinositol 4,5-bisphosphate  (cytosol)
   Genes: WP_002485736.1